Lysine biosynthesis in Thiomicrospira cyclica ALM1
Subsystem of KBase model GCF_000214825.1, a genome-scale metabolic model of Thiomicrospira cyclica ALM1. It holds 8 reactions and 5 genes.
The model file names no subsystems; reactions are grouped by the subsystem or pathway that their identifiers have in BiGG, VMH, KEGG or MetaCyc, so a group may be only a fragment of its pathway.

1. rxn03012 (rxn03012_c0), EC 3.5.99.-
   L-2-Amino-6-oxopimelate → H2O + H+ + tetrahydrodipicolinate  (cytosol)

2. Succinyl-CoA:2,3,4,5-tetrahydropyridine-2,6-dicarboxylate N-succinyltransferase (rxn03031_c0), EC 2.3.1.117
   CoA + N-Succinyl-L-2-amino-6-oxopimelate → H2O + Succinyl-CoA + tetrahydrodipicolinate  (cytosol)
   Genes: THICY_RS05675

3. N-Succinyl-LL-2,6-diaminoheptanedioate amidohydrolase (rxn01973_c0), EC 3.5.1.18
   H2O + N-Succinyl-L-2,6-diaminopimelate ⇌ Succinate + LL-2,6-Diaminopimelate  (cytosol)
   Genes: THICY_RS05685

4. LL-2,6-Diaminoheptanedioate 2-epimerase (rxn01974_c0), EC 5.1.1.7
   LL-2,6-Diaminopimelate ⇌ meso-2,6-Diaminopimelate  (cytosol)
   Genes: THICY_RS01900

5. UDP-N-acetylmuramoyl-L-alanyl-D-glutamate:(L)-meso-2,6-diaminoheptanedioate gamma-ligase (ADP-forming) (rxn02011_c0), EC 6.3.2.13
   ATP + meso-2,6-Diaminopimelate + UDP-N-acetylmuramoyl-L-alanyl-D-glutamate → ADP + Phosphate + H+ + UDP-N-acetylmuramoyl-L-alanyl-D-gamma-glutamyl-meso-2-6-diaminopimelate  (cytosol)
   Genes: THICY_RS06835

6. UDP-N-acetylmuramoyl-L-alanyl-D-glutamyl-meso-2,6-diaminoheptanedioate:D-alanyl-D-alanine ligase(ADP-forming) (rxn03164_c0), EC 6.3.2.10, 6.3.2.15
   ATP + Ala-Ala + UDP-N-acetylmuramoyl-L-alanyl-D-gamma-glutamyl-meso-2-6-diaminopimelate → ADP + Phosphate + H+ + UDP-N-acetylmuramoyl-L-alanyl-D-glutamyl-6-carboxy-L-lysyl-D-alanyl- D-alanine  (cytosol)

7. meso-2,6-diaminoheptanedioate carboxy-lyase (L-lysine-forming) (rxn00313_c0), EC 4.1.1.20
   H+ + meso-2,6-Diaminopimelate → CO2 + L-Lysine  (cytosol)
   Genes: THICY_RS00790

8. 2,3,4,5-Tetrahydrodipicolinate:NADP+ oxidoreductase (rxn02929_c0), EC 1.3.1.26
   NADPH + H+ + Dihydrodipicolinate → NADP + tetrahydrodipicolinate  (cytosol)

Genes: THICY_RS01900, THICY_RS06835, THICY_RS00790, THICY_RS05675, THICY_RS05685